One subsystem of Vibrio-natriegens-CCUG16371-LB (27410/27410-2020-group-project-group-7_vibrio-natriegens), a genome-scale metabolic model of Vibrio natriegens: 4 reactions and 3 genes.
The model file names no subsystems; reactions are grouped by the subsystem or pathway that their identifiers have in BiGG, VMH, KEGG or MetaCyc, so a group may be only a fragment of its pathway.

- H2O + Cellobiose → 2 D-Glucose in the cytosol. Beta-glucosidase (EC 3.2.1.74), encoded by WP_065302331.1 or WP_065303876.1.
- H2O + Alpha,alpha'-Trehalose 6-phosphate → D-Fructose + D-Glucose 6-phosphate in the cytosol. Beta-fructofuranosidase, encoded by WP_065303297.1.
- H2O + Maltose 6'-phosphate → D-Glucose 6-phosphate + D-Glucose in the cytosol. Maltose 6  phosphate glucosidase (EC 3.2.1.122), encoded by WP_065303297.1.
- Maltose + Phosphate → D-Glucose + Beta D Glucose 1 phosphate in the cytosol. Maltose phosphorylase (EC 2.4.1.8), no gene assigned.

Genes: WP_065302331.1, WP_065303876.1, WP_065303297.1

Subsystem: Starch and sucrose metabolism